glycogen biosynthesis I (from ADP-D-Glucose) in Gemmata massiliana
Subsystem of Gemmata_massiliana (AuReMe/HoloInteract), a genome-scale metabolic model of Gemmata massiliana. It holds 4 reactions and 7 genes.

reaction | equation | compartment | EC | gene rule | PMID
glucose-1-phosphate adenylyltransferase | H+ + α-D-glucopyranose 1-phosphate + ATP -> ADP-α-D-glucose + diphosphate | cytosol | - | (SOIL9_RS37495) or (SOIL9_RS07645) | -
glycogen synthase GlgA | ADP-α-D-glucose + a (1→4)-α-D-glucan <-> ADP + a (1→4)-α-D-glucan | cytosol | - | SOIL9_RS13665 | -
1,4-alpha-glucan branching protein GlgB | a (1→4)-α-D-glucan -> a glycogen | cytosol | - | SOIL9_RS31300 | -
phospho-sugar mutase | α-D-glucopyranose 1-phosphate <-> D-glucopyranose 6-phosphate | cytosol | - | (SOIL9_RS20785) or (SOIL9_RS22880) or (SOIL9_RS30250) | -